# Peroxisome - Xanthomonas citri pv. citri MN12
KEGG pathway xcm04146
Organism: Xanthomonas citri pv. citri MN12 (Prokaryotes > Bacteria > other Gammaproteobacteria > Xanthomonas)
Derived from the reference map by orthology, which does not show that the pathway is active here.
Class: Cellular Processes > Transport and catabolism

Peroxisomes are essential organelles that play a key role in redox signalling and lipid homeostasis. They contribute to many crucial metabolic processes such as fatty acid oxidation, biosynthesis of ether lipids and free radical detoxification. The biogenesis of peroxisomes starts with the early peroxins PEX3, PEX16 and PEX19 and proceeds via several steps. The import of membrane proteins into peroxisomes needs PEX19 for recognition, targeting and insertion via docking at PEX3. Matrix proteins in the cytosol are recognized by peroxisomal targeting signals (PTS) and transported to the docking complex at the peroxisomal membrane. Peroxisomes' deficiencies lead to severe and often fatal inherited peroxisomal disorders (PD). PDs are usually classified in two groups. The first group is disorders of peroxisome biogenesis which include Zellweger syndrome, and the second group is single peroxisomal enzyme deficiencies.

[Genes]
- J164_02024: Acyl-CoA synthetases (AMP-forming)/AMP-acid ligases II [K01897; EC 6.2.1.3]
- J164_00620: NTP pyrophosphohydrolases containing a Zn-finger, probably nucleic-acid-binding [K03426; EC 3.6.1.22]
- J164_03986: isocitrate dehydrogenase, NADP-dependent, monomeric type [K00031; EC 1.1.1.42]
- J164_01995: hydroxymethylglutaryl-CoA lyase [K01640; EC 4.1.3.4]
- J164_01346: Catalase [K03781; EC 1.11.1.6]
- J164_04118: Catalase [K03781; EC 1.11.1.6]
- J164_04158: Catalase [K03781; EC 1.11.1.6]
- J164_00323: Cu/Zn superoxide dismutase [K04565; EC 1.15.1.1]
- J164_00324: Cu/Zn superoxide dismutase [K04565; EC 1.15.1.1]
- J164_02544: Superoxide dismutase [K04564; EC 1.15.1.1]
- J164_02840: Superoxide dismutase [K04564; EC 1.15.1.1]
